A KEGG organism pathway
Organism: Chryseobacterium suipulveris (Prokaryotes > Bacteria > Bacteroidota > Chryseobacterium)
The steps and any description are KEGG's general ones. This genome's genes are matched to them by orthology.
Only part of this genome's gene assignments is listed here.

## Reaction sequence 1
1) Oxaloacetate + Acetyl-CoA => Citrate. Citrate + CoA <=> Acetyl-CoA + H2O + Oxaloacetate (R00351, EC 2.3.3.1). Catalysed by citrate synthase: MTP09_12310.
2) Citrate => Isocitrate. Citrate <=> cis-Aconitate + H2O (R01325, EC 4.2.1.3). Catalysed by aconitate hydratase: MTP09_13375. Then: Isocitrate <=> cis-Aconitate + H2O (R01900, EC 4.2.1.3). Catalysed by aconitate hydratase: MTP09_13375. Alternatively: Citrate <=> Isocitrate (R01324, EC 4.2.1.3). Catalysed by aconitate hydratase: MTP09_13375.
3) Isocitrate => 2-Oxoglutarate. Isocitrate + NADP+ <=> Oxalosuccinate + NADPH + H+ (R01899, EC 1.1.1.42). Catalysed by isocitrate dehydrogenase: MTP09_06640. Then: Oxalosuccinate <=> 2-Oxoglutarate + CO2 (R00268, EC 1.1.1.42). Catalysed by isocitrate dehydrogenase: MTP09_06640. Alternatively: Isocitrate + NADP+ <=> 2-Oxoglutarate + CO2 + NADPH + H+ (R00267, EC 1.1.1.42). Catalysed by isocitrate dehydrogenase: MTP09_06640.

## Further reactions
- 3-Methyl-2-oxobutanoic acid <=> L-Valine. L-Valine + 2-Oxoglutarate <=> 3-Methyl-2-oxobutanoic acid + L-Glutamate (R01214, EC 2.6.1.42). Catalysed by branched-chain amino acid aminotransferase: MTP09_08155.
- (S)-3-Methyl-2-oxopentanoic acid <=> L-Isoleucine. L-Isoleucine + 2-Oxoglutarate <=> (S)-3-Methyl-2-oxopentanoic acid + L-Glutamate (R02199, EC 2.6.1.42). Catalysed by branched-chain amino acid aminotransferase: MTP09_08155.
- N-Acetyl-L-glutamate 5-semialdehyde => N-Acetylornithine. N-Acetylornithine + 2-Oxoglutarate <=> N-Acetyl-L-glutamate 5-semialdehyde + L-Glutamate (R02283, EC 2.6.1.11). Catalysed by acetylornithine/N-succinyldiaminopimelate aminotransferase: MTP09_09840.
- L-Aspartate => 4-Phospho-L-aspartate. ATP + L-Aspartate <=> ADP + 4-Phospho-L-aspartate (R00480, EC 2.7.2.4). Catalysed by aspartate kinase: MTP09_03375.
- 4-Phospho-L-aspartate => L-Aspartate 4-semialdehyde. L-Aspartate 4-semialdehyde + Orthophosphate + NADP+ <=> 4-Phospho-L-aspartate + NADPH + H+ (R02291, EC 1.2.1.11). Catalysed by aspartate-semialdehyde dehydrogenase: MTP09_00570.
- Links 2-Oxoglutarate + L-Phenylalanine and L-Glutamate + Phenylpyruvate. L-Phenylalanine + 2-Oxoglutarate <=> Phenylpyruvate + L-Glutamate (R00694, EC 2.6.1.1). Catalysed by aspartate aminotransferase: MTP09_07715, MTP09_08125, MTP09_11800.
- Links 2-Oxoglutarate + L-Tyrosine and L-Glutamate + 3-(4-Hydroxyphenyl)pyruvate. L-Tyrosine + 2-Oxoglutarate <=> 3-(4-Hydroxyphenyl)pyruvate + L-Glutamate (R00734, EC 2.6.1.1). Catalysed by aspartate aminotransferase: MTP09_07715, MTP09_08125, MTP09_11800.
- 2-Oxoglutarate => Succinyl-CoA. 2-Oxoglutarate + CoA + NAD+ <=> Succinyl-CoA + CO2 + NADH + H+ (R08549, EC 1.2.1.105). Catalysed by 2-oxoglutarate dehydrogenase E1 component: MTP09_09325; dihydrolipoyl dehydrogenase: lpdA (MTP09_05080), lpdA (MTP09_08655); 2-oxoglutarate dehydrogenase E2 component (dihydrolipoamide succinyltransferase): MTP09_09020, odhB (MTP09_09320).
- 2-Oxoadipate => Glutaryl-CoA. 2-Oxoadipate + CoA + NAD+ <=> Glutaryl-CoA + CO2 + NADH + H+ (R01933, EC 1.2.1.-). Catalysed by dihydrolipoyl dehydrogenase: lpdA; 2-oxoglutarate dehydrogenase E2 component (dihydrolipoamide succinyltransferase): MTP09_09020, odhB.
- Pyruvate => Acetyl-CoA. Pyruvate + CoA + NAD+ <=> Acetyl-CoA + CO2 + NADH + H+ (R00209, EC 1.2.1.104). Catalysed by pyruvate dehydrogenase E1 component subunit alpha: pdhA (MTP09_08370); pyruvate dehydrogenase E1 component subunit beta: MTP09_09860; dihydrolipoyl dehydrogenase: lpdA; pyruvate dehydrogenase E2 component (dihydrolipoyllysine-residue acetyltransferase): MTP09_08365.
- 3-Methyl-2-oxobutanoic acid => 2-Methylpropanoyl-CoA. 3-Methyl-2-oxobutanoic acid + CoA + NAD+ <=> 2-Methylpropanoyl-CoA + CO2 + NADH + H+ (R01210, EC 1.2.1.25). Catalysed by dihydrolipoyl dehydrogenase: lpdA; 2-oxoisovalerate dehydrogenase E1 component: MTP09_07075.
- 2-Oxobutanoate <=> (S)-2-Aminobutanoate. (S)-2-Aminobutanoate + 2-Oxoglutarate <=> 2-Oxobutanoate + L-Glutamate (R10991, EC 2.6.1.42). Catalysed by branched-chain amino acid aminotransferase: MTP09_08155.
- (S)-3-Methyl-2-oxopentanoic acid => (S)-2-Methylbutanoyl-CoA. (S)-3-Methyl-2-oxopentanoic acid + CoA + NAD+ <=> (S)-2-Methylbutanoyl-CoA + CO2 + NADH + H+ (R03171, EC 1.2.1.25). Catalysed by dihydrolipoyl dehydrogenase: lpdA; 2-oxoisovalerate dehydrogenase E1 component: MTP09_07075.
- Oxaloacetate <=> L-Aspartate. L-Aspartate + 2-Oxoglutarate <=> Oxaloacetate + L-Glutamate (R00355, EC 2.6.1.1). Catalysed by aspartate aminotransferase: MTP09_07715, MTP09_08125, MTP09_11800.
- 4-Methyl-2-oxopentanoate <=> L-Leucine. L-Leucine + 2-Oxoglutarate <=> 4-Methyl-2-oxopentanoate + L-Glutamate (R01090, EC 2.6.1.42). Catalysed by branched-chain amino acid aminotransferase: MTP09_08155.
- 4-Methyl-2-oxopentanoate => 3-Methylbutanoyl-CoA. 4-Methyl-2-oxopentanoate + CoA + NAD+ <=> 3-Methylbutanoyl-CoA + CO2 + NADH + H+ (R01651, EC 1.2.1.25). Catalysed by dihydrolipoyl dehydrogenase: lpdA; 2-oxoisovalerate dehydrogenase E1 component: MTP09_07075.
- Links 2-Oxo-5-methylthiopentanoic acid and Homomethionine. 2-Oxo-5-methylthiopentanoic acid + L-Amino acid <=> Homomethionine + 2-Oxo acid (R08622, EC 2.6.1.-). Catalysed by branched-chain amino acid aminotransferase: MTP09_08155.
- Links 2-Oxo-6-methylthiohexanoic acid and Dihomomethionine. 2-Oxo-6-methylthiohexanoic acid + L-Amino acid <=> Dihomomethionine + 2-Oxo acid (R08626, EC 2.6.1.-). Catalysed by branched-chain amino acid aminotransferase: MTP09_08155.

Name of this pathway: 2-Oxocarboxylic acid metabolism - Chryseobacterium suipulveris
KEGG pathway csup01210
Class: Pathway map

2-Oxocarboxylic acids, also called 2-oxo acids and alpha-keto acids, are the most elementary set of metabolites that includes pyruvate (2-oxopropanoate), 2-oxobutanoate, oxaloacetate (2-oxosuccinate) and 2-oxoglutarate. This diagram illustrates the architecture of chain extension and modification reaction modules for 2-oxocarboxylic acids. The chain extension module RM001 is a tricarboxylic pathway where acetyl-CoA derived carbon is used to extend the chain length by one. The chain modification modules RM002 (including RM032) and RM033, together with a reductive amination step (RC00006 or RC00036), generate basic and branched-chain amino acids, respectively. The modification module RM030 is used in the biosynthesis of glucosinolates, a class of plant secondary metabolites, for conversion to oxime followed by addition of thio-glucose moiety. Furthermore, the chain extension from 2-oxoadipate to 2-oxosuberate is followed by coenzyme B biosynthesis in methonogenic archaea.

## Modules complete in this genome
- Citrate cycle, first carbon oxidation, oxaloacetate => 2-oxoglutarate (M00010)
- Citrate cycle, second carbon oxidation, 2-oxoglutarate => oxaloacetate (M00011)
- Pyruvate oxidation, pyruvate => acetyl-CoA (M00307)
